Bile acid metabolism in Salmonella enterica subsp enterica serovar Newport str CVM 4176
Subsystem of AGORA2 Salmonella enterica subsp enterica serovar Newport str CVM 4176, a genome-scale metabolic model of Salmonella enterica subsp enterica serovar Newport str CVM 4176, version 2.01. It holds 3 reactions and 1 gene.

1. Glycodeoxycholate hydrolysis by bile salt hydrolase (EC 3.5.1.24), periplasmatic
   Glycodeoxycholic Acid + H2O => deoxycholic acid + Glycine + H+  (periplasm)

2. rxn03289
   3alpha,7alpha,12alpha,24-Tetrahydroxy-5beta-cholestanoyl-CoA + NAD+ <=> 3alpha,7alpha,12alpha-trihydroxy-24-oxo-5beta-cholestan-26-oyl-CoA(4-) + H+ + NADH  (cytosol)
   Genes: SEEN176_RS26165

3. Taurodeoxycholate hydrolysis by bile salt hydrolase (EC 3.5.1.24), periplasmatic
   H2O + Taurodeoxycholic acid => deoxycholic acid + Taurine  (periplasm)